Glutathione metabolism in Homo sapiens
Subsystem of blankName (saracardoso/Metabolic_Models), a genome-scale metabolic model of Homo sapiens. It holds 17 reactions and 33 genes.

- formylglutathione + H+ + NADH <-> hydroxymethylglutathione + NAD+ in the cytosol. MAR03933 (EC 1.1.1.284), encoded by ADH5. PMID 18288723. KEGG R06983; MetaNetX MNXR105463, MNXR99237.
- formylglutathione + H2O -> formate + GSH + H+ in the cytosol. MAR03937 (EC 3.1.2.12), encoded by ESD. PMID 18288723. KEGG R00527; MetaNetX MNXR104357.
- 2 GSH + H2O2 -> GSSG + 2 H2O in the cytosol. MAR04116 (EC 1.11.1.9, 1.11.1.15), encoded by GPX7 or PRDX1 or PRDX6 or PRDX5 or GPX8 or PRDX3 or GPX4 or PRDX2 or GPX2 or GPX6 or GPX3 or GPX5 or GPX1. PMID 12427732, 2229017, 25178, 28781, 4209402, 6882790, 7437054. Rhea 16834, 16833; KEGG R00274; MetaNetX MNXR100446. Closed in the default model.
- GSSG + H+ + NADH -> 2 GSH + NAD+ in the cytosol. MAR03868 (EC 1.8.1.7), encoded by GSR. PMID 10781871, 12821209, 237878, 31912, 4380255, 8981046, 9621574. KEGG R00094; MetaNetX MNXR100097.
- GSH + H2O -> cys-gly + glutamate in the cytosol. MAR04175 (EC 2.3.2.2, 3.4.11.4), encoded by GGT5 or GGT1 or GGTLC2 or GGT7 or GGT2P or GGT6 or GGTLC3. PMID 1968061, 3511062. KEGG R00494; MetaNetX MNXR100136. Closed in the default model.
- cys-gly + H2O -> cysteine + glycine in the cytosol. MAR04328 (EC 3.4.11.1, 3.4.11.2), encoded by LAP3 or NPEPPS or ANPEP. PMID 16189153, 9751082. KEGG R00899; MetaNetX MNXR95828. Closed in the default model.
- ATP + cysteine + glutamate -> ADP + gamma-glutamyl-cysteine + H+ + Pi in the cytosol. MAR04324 (EC 6.3.2.2), encoded by GCLC and GCLM. PMID 10218110, 10978506. KEGG R00894; MetaNetX MNXR100074.
- ATP + gamma-glutamyl-cysteine + glycine -> ADP + GSH + H+ + Pi in the cytosol. MAR04326 (EC 6.3.2.3), encoded by GSS. PMID 10978506, 11080313, 2888673. Rhea 13558, 13557; KEGG R00497; MetaNetX MNXR100450.
- alanine [cytosol] + GSH [cytosol] -> (5-L-glutamyl)-L-amino acid [extracellular] + cys-gly [extracellular]. MAR08769 (EC 2.3.2.2), encoded by GGT5 or GGT1 or GGTLC2 or GGT7 or GGT2P or GGTLC1 or GGT6. MetaNetX MNXR100452.
- (5-L-glutamyl)-L-amino acid [extracellular] -> 5-oxoproline [cytosol] + alanine [cytosol]. MAR08770 (EC 2.3.2.4), encoded by GGCT or GGACT. MetaNetX MNXR100126.
- 5-oxoproline + ATP + 2 H2O -> ADP + glutamate + H+ + Pi in the cytosol. MAR03889 (EC 3.5.2.9), encoded by OPLAH. PMID 10078874, 9516961. KEGG R00251; MetaNetX MNXR102200. Closed in the default model.
- cys-gly + H2O -> cysteine + glycine in the extracellular. MAR04329 (EC 3.4.11.1, 3.4.11.2), encoded by LAP3 or NPEPPS or ANPEP. PMID 16189153, 9751082. KEGG R00899; MetaNetX MNXR95828. Closed in the default model.
- gamma-glutamyl-cysteine -> 5-oxoproline + cysteine in the cytosol. MAR04708 (EC 2.3.2.4), encoded by GGCT or GGACT. PMID 6137189. KEGG R02743; MetaNetX MNXR105350. Closed in the default model.
- 2 GSH + H2O2 -> GSSG + 2 H2O in the extracellular. MAR04120 (EC 1.11.1.9, 1.11.1.15), encoded by GPX7 or PRDX1 or PRDX6 or PRDX5 or GPX8 or PRDX3 or GPX4 or PRDX2 or GPX2 or GPX6 or GPX3 or GPX5 or GPX1. PMID 12427732, 2229017, 25178, 28781, 4209402, 6882790, 7437054. Rhea 16834, 16833; KEGG R00274; MetaNetX MNXR100446. Closed in the default model.
- GSH + H2O -> cys-gly + glutamate in the extracellular. MAR04176 (EC 2.3.2.2, 3.4.11.4), encoded by GGT5 or GGT1 or GGTLC2 or GGT7 or GGT2P or GGT6 or GGTLC3. PMID 1968061, 3511062. KEGG R00494; MetaNetX MNXR100136. Closed in the default model.
- GSSG + H+ + NADH -> 2 GSH + NAD+ in the mitochondria. MAR03869 (EC 1.8.1.7), encoded by GSR. PMID 10781871, 12821209, 237878, 31912, 4380255, 8981046, 9621574. KEGG R00094; MetaNetX MNXR100097.
- 2 GSH + H2O2 -> GSSG + 2 H2O in the mitochondria. MAR04121 (EC 1.11.1.9, 1.11.1.15), encoded by GPX7 or PRDX1 or PRDX6 or PRDX5 or GPX8 or PRDX3 or GPX4 or PRDX2 or GPX2 or GPX6 or GPX3 or GPX5 or GPX1. PMID 12427732, 2229017, 25178, 28781, 4209402, 6882790, 7437054. Rhea 16834, 16833; KEGG R00274; MetaNetX MNXR100446. Closed in the default model.